Path2Models BMID000000141342: Phenylalanine metabolism
Organism: Caulobacter crescentus (strain ATCC 19089 / CB15)
23 reactions and 28 genes.
The model assigns no subsystems; reactions are grouped by the KEGG pathway of their KEGG reaction, so a group may be only a fragment of its pathway. Arrows are two-way because the pipeline did not curate directions.

1. R02601, EC 4.2.1.-, 4.2.1.80
   H2O + 2-Hydroxy-2,4-pentadienoate <-> 4-hydroxy-2-oxopentanoate  (intracellular)
   Genes: CC_1509

2. 4-hydroxy-2-oxopentanoate pyruvate-lyase (acetaldehyde-forming), EC 4.1.3.39
   pyruvate + acetaldehyde <-> 4-hydroxy-2-oxopentanoate  (intracellular)

3. L-Phenylalanine:2-oxoglutarate aminotransferase, EC 2.6.1.1, 2.6.1.24, 2.6.1.42, 2.6.1.5, 2.6.1.57, 2.6.1.58, 2.6.1.60, 2.6.1.7, 2.6.1.9
   2-oxoglutarate + L-phenylalanine <-> keto-phenylpyruvate + L-glutamate  (intracellular)
   Genes: CC_1071 or CC_2223 or CC_2534 or CC_1534 or MetaCyc_CC2223_MONOMER or MetaCyc_CC2534_MONOMER or MetaCyc_CC1534_MONOMER

4. Phenylpyruvate:oxygen oxidoreductase (hydroxylating,decarboxylating), EC 1.13.11.27
   CO(2) + (2-hydroxyphenyl)acetate <-> keto-phenylpyruvate + dioxygen  (intracellular)
   Genes: CC_2533

5. Phenethylamine:oxygen oxidoreductase (deaminating), EC 1.4.3.21, 1.4.3.22, 1.4.3.4, 1.4.3.6
   H2O + dioxygen + phenylethylamine <-> NH4(+) + hydrogen peroxide + phenylacetaldehyde  (intracellular)
   Genes: CC_2793

6. 2-phenylacetamide amidohydrolase, EC 3.5.1.4
   H(+) + H2O + 2-phenylacetamide <-> H(+) + NH4(+) + phenylacetate  (intracellular)
   Genes: CC_2473

7. L-phenylalanine:NAD+ oxidoreductase (deaminating), EC 1.4.1.20, 1.4.1.9
   H2O + NAD(+) + L-phenylalanine <-> H(+) + NADH(2-) + NH4(+) + keto-phenylpyruvate  (intracellular)
   Genes: CC_1071 or CC_1534 or CC_2223 or CC_2534

8. Phenylethylalcohol:NAD+ oxidoreductase, EC 1.1.1.1, 1.1.1.90
   H(+) + NADH(2-) + phenylacetaldehyde <-> 2-phenylethanol + NAD(+)  (intracellular)
   Genes: CC_2396

9. trans-cinnamate,NADH:oxygen oxidoreductase (2,3-hydroxylating), EC 1.14.12.19
   H(+) + NADH(2-) + dioxygen + (2E)-3-phenylprop-2-enoate <-> (2E)-3-(cis-5,6-dihydroxycyclohexa-1,3-dien-1-yl)prop-2-enoate + NAD(+)  (intracellular)
   Genes: CC_3525

10. 3-phenylpropanoate,NADH:oxygen oxidoreductase (2,3-hydroxylating), EC 1.14.12.19
   H(+) + NADH(2-) + 3-phenylpropionate + dioxygen <-> 3-(cis-5,6-dihydroxycyclohexa-1,3-dienyl)propanoate + NAD(+)  (intracellular)
   Genes: CC_3525

11. (S)-3-hydroxyacyl-CoA:NAD+ oxidoreductase, EC 1.1.1.157, 1.1.1.35
   H(+) + NADH(2-) + 3-oxoadipyl-CoA(5-) <-> 3-hydroxyadipyl-CoA + NAD(+)  (intracellular)
   Genes: CC_0715 or CC_0076

12. (3S)-3-hydroxyacyl-CoA hydro-lyase, EC 4.2.1.17
   H2O + 2,3-didehydroadipoyl-CoA <-> 3-hydroxyadipyl-CoA  (intracellular)
   Genes: CC_0353 or CC_1352 or CC_1723 or CC_1814 or CC_0076

13. acetaldehyde:NAD+ oxidoreductase (CoA-acetylating), EC 1.2.1.10
   H(+) + NADH(2-) + acetyl-CoA(4-) <-> CoA + acetaldehyde + NAD(+)  (intracellular)

14. L-Phenylalanine:oxygen oxidoreductase (deaminating), EC 1.4.3.2
   H2O + dioxygen + L-phenylalanine <-> NH4(+) + keto-phenylpyruvate + hydrogen peroxide  (intracellular)
   Genes: CC_1071 or CC_1534 or CC_2223 or CC_2534

15. D-Phenylalanine:2-oxoglutarate aminotransferase, EC 2.6.1.21
   2-oxoglutarate + D-phenylalanine zwitterion <-> keto-phenylpyruvate + D-glutamate  (intracellular)
   Genes: CC_1744

16. L-phenylalanine:pyruvate aminotransferase, EC 2.6.1.58
   pyruvate + L-phenylalanine <-> keto-phenylpyruvate + L-alanine zwitterion  (intracellular)
   Genes: CC_1071 or CC_1534 or CC_2223 or CC_2534

17. L-Phenylalanine,tetrahydrobiopterin:oxygen oxidoreductase (4-hydroxylating), EC 1.14.16.1
   5,6,7,8-tetrahydrobiopterin + dioxygen + L-phenylalanine <-> H2O + D-erythro-7,8-dihydrobiopterin + L-tyrosine zwitterion  (intracellular)
   Genes: CC_1612

18. L-Phenylalanine:oxygen 2-oxidoreductase (decarboxylating), EC 1.11.1.21, 1.11.1.7
   dioxygen + L-phenylalanine <-> CO(2) + 2-phenylacetamide  (intracellular)
   Genes: CC_3043

19. N-Benzoylglycine amidohydrolase, EC 3.5.1.32
   benzoate + glycine <-> N-benzoylglycine + H2O  (intracellular)
   Genes: CC_2809

20. 2-(1,2-epoxy-1,2-dihydrophenyl)acetyl-CoA isomerase, EC 5.3.3.18
   oxepin-CoA <-> 2-(1,2-epoxy-1,2-dihydrophenyl)acetyl-CoA  (intracellular)
   Genes: CC_1851

21. R09839
   CoA + 3-oxo-5,6-dehydrosuberyl-CoA <-> acetyl-CoA(4-) + 2,3-didehydroadipoyl-CoA  (intracellular)
   Genes: CC_1851

22. Succinyl-CoA:acetyl-CoA C-acyltransferase, EC 2.3.1.-, 2.3.1.16, 2.3.1.174
   CoA + 3-oxoadipyl-CoA(5-) <-> acetyl-CoA(4-) + succinyl-CoA(5-)  (intracellular)
   Genes: CC_2407 or CC_1111

23. 4-Coumarate:CoA ligase (AMP-forming), EC 6.2.1.12
   diphosphate(3-) + AMP + 4-coumaroyl-CoA <-> CoA + ATP + trans-4-coumarate  (intracellular)
   Genes: MetaCyc_CC3188_MONOMER or MetaCyc_CC1801_MONOMER

Genes: CC_1509, CC_2793, CC_2533, CC_1071, CC_2223, CC_2534, CC_1534, MetaCyc_CC2223_MONOMER, MetaCyc_CC2534_MONOMER, MetaCyc_CC1534_MONOMER, CC_1744, CC_2396, CC_2473, CC_3525, CC_2809, CC_1612, CC_3043, CC_1851, CC_0353, CC_1352, CC_1723, CC_1814, CC_0076, CC_0715, CC_2407, CC_1111, MetaCyc_CC3188_MONOMER, MetaCyc_CC1801_MONOMER